AGORA2 Staphylococcus aureus M0450: Terpenoid backbone biosynthesis
Organism: Staphylococcus aureus M0450
8 reactions and 5 genes.

1. 1-deoxy-D-xylulose 5-phosphate synthase (DXPS), EC 4.1.3.37
   Glyceraldehyde 3-phosphate + H+ + Pyruvate → CO2 + 1-deoxy-D-xylulose 5-phosphate  (cytosol)

2. geranylgeranyltranstransferase (GGTT), EC 2.5.1.81
   2-trans,6-trans,10-trans-geranylgeranyl diphosphate(3-) + Isopentenyl diphosphate → all-trans-Pentaprenyl diphosphate + Diphosphate  (cytosol)
   Genes: U13_RS11150 or U13_RS11160

3. trans-pentaprenyltranstransferase (PPTT), EC 2.5.1.90
   Isopentenyl diphosphate + all-trans-Pentaprenyl diphosphate → all-trans-Hexaprenyl diphosphate + Diphosphate  (cytosol)
   Genes: U13_RS11150 or U13_RS11160

4. trans-hexaprenyltranstransferase (HEXTT), EC 2.5.1.30
   all-trans-Hexaprenyl diphosphate + Isopentenyl diphosphate → all-trans-Heptaprenyl diphosphate + Diphosphate  (cytosol)
   Genes: U13_RS11150 and U13_RS11160

5. all-trans-Heptaprenyltransferase (HETT), EC 2.5.1.90
   all-trans-Heptaprenyl diphosphate + Isopentenyl diphosphate → all-trans-Octaprenyl diphosphate + Diphosphate  (cytosol)

6. 2-C-methyl-D-erythritol 4-phosphate cytidylyltransferase (MEPCT), EC 2.7.7.60
   2-C-methyl-D-erythritol 4-phosphate + CTP + H+ → 4-(cytidine 5-diphospho)-2-C-methyl-D-erythritol + Diphosphate  (cytosol)
   Genes: U13_RS05075 or U13_RS05095

7. 4-(cytidine 5-diphospho)-2-C-methyl-D-erythritol kinase (CDPMEK), EC 2.7.1.148
   4-(cytidine 5-diphospho)-2-C-methyl-D-erythritol + ATP → 2-phospho-4-(cytidine 5-diphospho)-2-C-methyl-D-erythritol + ADP + H+  (cytosol)
   Genes: U13_RS06130

8. prenyl transferase (PREN), EC 2.5.1.30
   Farnesyl diphosphate + 4 Isopentenyl diphosphate → all-trans-Heptaprenyl diphosphate + 4 Diphosphate  (cytosol)